Purine synthesis in Lachnoclostridium nov ERR2221145
Subsystem of AGORA2 Lachnoclostridium nov ERR2221145, a genome-scale metabolic model of Lachnoclostridium nov ERR2221145, version 2.01. It holds 11 reactions and 10 genes.
Reactions are grouped by the subsystem they have in other AGORA2 strains.

1. adenylsuccinate lyase, EC 4.3.2.2
   N6-(1,2-Dicarboxyethyl)-AMP ⇌ AMP + Fumarate  (cytoplasm)
   Genes: ERR2221145.contigs.RAST.CDS.1527
   Rhea 16856; KEGG R01083; MetaNetX MNXR95493

2. adenylosuccinate lyase, EC 4.3.2.2
   (S)-2-[5-Amino-1-(5-phospho-D-ribosyl)imidazole-4-carboxamido]succinate ⇌ 5-Amino-1-(5-Phospho-D-ribosyl)imidazole-4-carboxamide + Fumarate  (cytoplasm)
   Genes: ERR2221145.contigs.RAST.CDS.1527
   MetaNetX MNXR95494

3. Phosphoribosylaminoimidazolecarboxamide Formyltransferase, EC 2.1.2.3
   10-Formyltetrahydrofolate + 5-Amino-1-(5-Phospho-D-ribosyl)imidazole-4-carboxamide ⇌ 5-Formamido-1-(5-phospho-D-ribosyl)imidazole-4-carboxamide + 5,6,7,8-Tetrahydrofolate  (cytoplasm)
   Genes: ERR2221145.contigs.RAST.CDS.5871 and ERR2221145.contigs.RAST.CDS.5871
   Rhea 22195; KEGG R04560; MetaNetX MNXR95639

4. IMP Cyclohydrolase, EC 2.1.2.3, 3.5.4.10
   H2O + IMP ⇌ 5-Formamido-1-(5-phospho-D-ribosyl)imidazole-4-carboxamide  (cytoplasm)
   Genes: ERR2221145.contigs.RAST.CDS.5871 and ERR2221145.contigs.RAST.CDS.5871
   Rhea 18448; KEGG R01127; MetaNetX MNXR100783

5. Glutamine Phosphoribosyldiphosphate Amidotransferase, EC 2.4.2.14
   L-glutamine + H2O + 5-Phospho-alpha-D-ribose 1-diphosphate → L-glutamate + Diphosphate + 5-Phospho-beta-D-ribosylamine  (cytoplasm)
   Genes: ERR2221145.contigs.RAST.CDS.5065 or ERR2221145.contigs.RAST.CDS.1529
   Rhea 14908; KEGG R01072; MetaNetX MNXR100287

6. phosphoribosylglycinamide synthetase, EC 6.3.4.13
   ATP + Glycine + 5-Phospho-beta-D-ribosylamine → ADP + N1-(5-Phospho-D-ribosyl)glycinamide + H+ + phosphate  (cytoplasm)
   Genes: ERR2221145.contigs.RAST.CDS.1270
   MetaNetX MNXR69784

7. phosphoribosylglycinamide formyltransferase, irreversible, EC 2.1.2.2
   10-Formyltetrahydrofolate + N1-(5-Phospho-D-ribosyl)glycinamide → N2-Formyl-N1-(5-phospho-D-ribosyl)glycinamide + H+ + 5,6,7,8-Tetrahydrofolate  (cytoplasm)
   Genes: ERR2221145.contigs.RAST.CDS.1269
   MetaNetX MNXR2551

8. Phosphoribosylformylglycinamidine Synthase, EC 6.3.5.3
   ATP + N2-Formyl-N1-(5-phospho-D-ribosyl)glycinamide + L-glutamine + H2O → ADP + 2-(Formamido)-N1-(5-phospho-D-ribosyl)acetamidine + L-glutamate + H+ + phosphate  (cytoplasm)
   Genes: ERR2221145.contigs.RAST.CDS.5035 and ERR2221145.contigs.RAST.CDS.5035 and unknown gene
   MetaNetX MNXR103165

9. phosphoribosylaminoimidazole synthase, EC 6.3.3.1
   ATP + 2-(Formamido)-N1-(5-phospho-D-ribosyl)acetamidine → ADP + 5-amino-1-(5-phospho-D-ribosyl)imidazole + 2 H+ + phosphate  (cytoplasm)
   Genes: ERR2221145.contigs.RAST.CDS.1268
   MetaNetX MNXR103157

10. Phosphoribosylaminoimidazole carboxylase, EC 4.1.1.21
   5-amino-1-(5-phospho-D-ribosyl)imidazole + ATP + Bicarbonate → 5-amino-1-(5-phospho-D-ribosyl)imidazole-4-carboxylate + ADP + H+ + phosphate  (cytoplasm)
   Genes: unknown gene and ERR2221145.contigs.RAST.CDS.1267
   MetaNetX MNXR79878

11. phosphoribosylaminoimidazolesuccinocarboxamide synthase, EC 6.3.2.6
   5-amino-1-(5-phospho-D-ribosyl)imidazole-4-carboxylate + L-aspartate + ATP → (S)-2-[5-Amino-1-(5-phospho-D-ribosyl)imidazole-4-carboxamido]succinate + ADP + H+ + phosphate  (cytoplasm)
   Genes: ERR2221145.contigs.RAST.CDS.1530
   MetaNetX MNXR103158

Genes: ERR2221145.contigs.RAST.CDS.1527, ERR2221145.contigs.RAST.CDS.5871, ERR2221145.contigs.RAST.CDS.1267, ERR2221145.contigs.RAST.CDS.1269, ERR2221145.contigs.RAST.CDS.5065, ERR2221145.contigs.RAST.CDS.1529, ERR2221145.contigs.RAST.CDS.1270, ERR2221145.contigs.RAST.CDS.1268, ERR2221145.contigs.RAST.CDS.1530, ERR2221145.contigs.RAST.CDS.5035